AGORA 1.03 Vibrio fluvialis I21563: Tetrahydrobiopterin metabolism
Organism: Vibrio fluvialis I21563
4 reactions and 4 genes.

1. GTP Cyclohydrolase I (GTPCI), EC 3.5.4.16
   GTP + Water → 7,8-dihydroneopterin 3-triphosphate(4-) + Formate + proton  (cytosol)
   Genes: g.210315.CDS.2764

2. Tetrahydrobiopterin-4A-Carbinolamine Dehydratase (THBPT4ACAMDASE)
   4a-hydroxytetrahydrobiopterin → 6,7-dihydrobiopterin + Water  (cytosol)
   Genes: g.210315.CDS.703

3. 6, 7-Dihydropteridine Reductase (DHPR), EC 1.5.1.34
   6,7-dihydrobiopterin + proton + Nicotinamide adenine dinucleotide - reduced → Nicotinamide adenine dinucleotide + 5,6,7,8-tetrahydrobiopterin  (cytosol)
   Genes: g.210315.CDS.2848 or g.210315.CDS.2662

4. NADPH:6, 7-Dihydropteridine Oxidoreductase Ec:1.5.1.34 (r0398)
   6,7-dihydrobiopterin + proton + Nicotinamide adenine dinucleotide phosphate - reduced → Nicotinamide adenine dinucleotide phosphate + 5,6,7,8-tetrahydrobiopterin  (cytosol)
   Genes: g.210315.CDS.2662 or g.210315.CDS.2848